blankName (QuantitativeBiology/ai-hackathon-humangem): Acyl-CoA hydrolysis
Organism: Homo sapiens
68 reactions and 9 genes.

1. Propanoyl-CoA hydrolase, EC 3.1.2.2
   H2O + propanoyl-CoA -> CoA + H+ + propanoate  (cytosol)
   Genes: ACOT7
   Evidence: PMID 11013297, 11013297
   Rhea 40104, 40103

2. Lauroyl-CoA hydrolase, EC 3.1.2.2
   H2O + lauroyl-CoA -> CoA + H+ + lauric acid  (cytosol)
   Genes: ACOT1 or ACOT7 or BAAT or ACOT13

3. Tridecanoyl-CoA hydrolase, EC 3.1.2.2
   H2O + tridecanoyl-CoA -> CoA + H+ + tridecylic acid  (cytosol)
   Genes: ACOT1 or ACOT7 or BAAT or ACOT13

4. Myristoyl-CoA hydrolase, EC 3.1.2.2
   H2O + myristoyl-CoA -> CoA + H+ + myristic acid  (cytosol)
   Genes: ACOT1 or ACOT7 or BAAT or ACOT13 or THEM4

5. (9E)-tetradecenoyl-CoA hydrolase, EC 3.1.2.2
   (9E)-tetradecenoyl-CoA + H2O -> (9E)-tetradecenoic acid + CoA + H+  (cytosol)
   Genes: ACOT1 or ACOT7 or BAAT or ACOT13 or THEM4

6. (7Z)-tetradecenoyl-CoA hydrolase, EC 3.1.2.2
   (7Z)-tetradecenoyl-CoA + H2O -> (7Z)-tetradecenoic acid + CoA + H+  (cytosol)
   Genes: ACOT1 or ACOT7 or BAAT or ACOT13 or THEM4

7. 5-tetradecenoyl-CoA hydrolase, EC 3.1.2.2
   5-tetradecenoyl-CoA + H2O -> CoA + H+ + physeteric acid  (cytosol)
   Genes: ACOT1 or ACOT7 or BAAT or ACOT13 or THEM4

8. Pentadecanoyl-CoA hydrolase, EC 3.1.2.2
   H2O + pentadecanoyl-CoA -> CoA + H+ + pentadecylic acid  (cytosol)
   Genes: ACOT1 or ACOT7 or BAAT or ACOT13 or THEM4

9. Palmitoyl-CoA hydrolase, EC 3.1.2.2
   H2O + palmitoyl-CoA -> CoA + H+ + palmitate  (cytosol)
   Genes: ACOT1 or ACOT7 or BAAT or ACOT13 or THEM4
   Rhea 16645; KEGG R01274

10. Palmitoleoyl-CoA hydrolase, EC 3.1.2.2
   H2O + palmitoleoyl-CoA -> CoA + H+ + palmitolate  (cytosol)
   Genes: ACOT1 or ACOT7 or BAAT or ACOT13 or THEM4

11. 7-hexadecenoyl-CoA hydrolase, EC 3.1.2.2
   7-hexadecenoyl-CoA + H2O -> 7-palmitoleic acid + CoA + H+  (cytosol)
   Genes: ACOT1 or ACOT7 or BAAT or ACOT13 or THEM4

12. Heptadecanoyl-CoA hydrolase, EC 3.1.2.2
   H2O + heptadecanoyl-CoA -> CoA + H+ + margaric acid  (cytosol)
   Genes: ACOT1 or ACOT7 or BAAT or ACOT13 or THEM4

13. (10Z)-heptadecenoyl-CoA hydrolase, EC 3.1.2.2
   (10Z)-heptadecenoyl-CoA + H2O -> (10Z)-heptadecenoic acid + CoA + H+  (cytosol)
   Genes: ACOT1 or ACOT7 or BAAT or ACOT13 or THEM4

14. 9-heptadecenoyl-CoA hydrolase, EC 3.1.2.2
   9-heptadecenoyl-CoA + H2O -> 9-heptadecylenic acid + CoA + H+  (cytosol)
   Genes: ACOT1 or ACOT7 or BAAT or ACOT13 or THEM4

15. Stearoyl-CoA hydrolase, EC 3.1.2.2
   H2O + stearoyl-CoA -> CoA + H+ + stearate  (cytosol)
   Genes: ACOT1 or ACOT7 or BAAT or ACOT13 or THEM4
   Evidence: PMID 10092594, 9153233, 16103133, 16940157, 16103133, 16940157, 10578051, 16103133, 16940157, 16103133, 16940157, 16103133, 16940157, 16940157
   Rhea 30139; KEGG R08174; MetaNetX MNXR99133

16. (13Z)-octadecenoyl-CoA hydrolase, EC 3.1.2.2
   (13Z)-octadecenoyl-CoA + H2O -> (13Z)-octadecenoic acid + CoA + H+  (cytosol)
   Genes: ACOT1 or ACOT7 or BAAT or ACOT13 or THEM4

17. Cis-vaccenoyl-CoA hydrolase, EC 3.1.2.2
   cis-vaccenoyl-CoA + H2O -> cis-vaccenic acid + CoA + H+  (cytosol)
   Genes: ACOT1 or ACOT7 or BAAT or ACOT13 or THEM4

18. Oleoyl-CoA hydrolase, EC 3.1.2.2
   H2O + oleoyl-CoA -> CoA + H+ + oleate  (cytosol)
   Genes: ACOT1 or ACOT7 or BAAT or ACOT13 or THEM4
   MetaNetX MNXR99134

19. (9E)-octadecenoyl-CoA hydrolase, EC 3.1.2.2
   (9E)-octadecenoyl-CoA + H2O -> CoA + elaidate + H+  (cytosol)
   Genes: ACOT1 or ACOT7 or BAAT or ACOT13 or THEM4

20. (7Z)-octadecenoyl-CoA hydrolase, EC 3.1.2.2
   (7Z)-octadecenoyl-CoA + H2O -> (7Z)-octadecenoic acid + CoA + H+  (cytosol)
   Genes: ACOT1 or ACOT7 or BAAT or ACOT13 or THEM4

21. (6Z,9Z)-octadecadienoyl-CoA hydrolase, EC 3.1.2.2
   (6Z,9Z)-octadecadienoyl-CoA + H2O -> (6Z,9Z)-octadecadienoic acid + CoA + H+  (cytosol)
   Genes: ACOT1 or ACOT7 or BAAT or ACOT13 or THEM4

22. Nonadecanoyl-CoA hydrolase, EC 3.1.2.2
   H2O + nonadecanoyl-CoA -> CoA + H+ + nonadecylic acid  (cytosol)
   Genes: ACOT1 or BAAT or ACOT6

23. Eicosanoyl-CoA hydrolase, EC 3.1.2.2
   eicosanoyl-CoA + H2O -> CoA + eicosanoate + H+  (cytosol)
   Genes: ACOT1 or BAAT or ACOT6
   Evidence: PMID 10092594, 9153233, 16103133, 16940157, 16103133, 16940157, 10578051, 16103133, 16940157, 16103133, 16940157, 16103133, 16940157, 16940157
   Rhea 40148, 40147; KEGG R08175; MetaNetX MNXR103462

24. (13Z)-eicosenoyl-CoA hydrolase, EC 3.1.2.2
   (13Z)-eicosenoyl-CoA + H2O -> (13Z)-eicosenoic acid + CoA + H+  (cytosol)
   Genes: ACOT1 or BAAT or ACOT6

25. (11Z)-eicosenoyl-CoA hydrolase, EC 3.1.2.2
   (11Z)-eicosenoyl-CoA + H2O -> cis-gondoic acid + CoA + H+  (cytosol)
   Genes: ACOT1 or BAAT or ACOT6
   KEGG R08186; MetaNetX MNXR103844

26. 9-eicosenoyl-CoA hydrolase, EC 3.1.2.2
   9-eicosenoyl-CoA + H2O -> 9-eicosenoic acid + CoA + H+  (cytosol)
   Genes: ACOT1 or BAAT or ACOT6

27. (8Z,11Z)-eicosadienoyl-CoA hydrolase, EC 3.1.2.2
   (8Z,11Z)-eicosadienoyl-CoA + H2O -> 8,11-eicosadienoic acid + CoA + H+  (cytosol)
   Genes: ACOT1 or BAAT or ACOT6

28. (5Z,8Z,11Z)-eicosatrienoyl-CoA hydrolase, EC 3.1.2.2
   (5Z,8Z,11Z)-eicosatrienoyl-CoA + H2O -> CoA + H+ + mead acid  (cytosol)
   Genes: ACOT1 or BAAT or ACOT6

29. Heneicosanoyl-CoA hydrolase, EC 3.1.2.2
   H2O + heneicosanoyl-CoA -> CoA + H+ + heneicosanoic acid  (cytosol)
   Genes: BAAT or ACOT6

30. Docosanoyl-CoA hydrolase, EC 3.1.2.2
   docosanoyl-CoA + H2O -> behenic acid + CoA + H+  (cytosol)
   Genes: BAAT or ACOT6
   Evidence: PMID 10092594, 9153233, 16103133, 16940157, 16103133, 16940157, 10578051, 16103133, 16940157, 16103133, 16940157, 16103133, 16940157, 16940157
   Rhea 40783; KEGG R08184; MetaNetX MNXR103463

31. (13Z)-docosenoyl-CoA hydrolase, EC 3.1.2.2
   (13Z)-docosenoyl-CoA + H2O -> cis-erucic acid + CoA + H+  (cytosol)
   Genes: BAAT or ACOT6
   KEGG R08187; MetaNetX MNXR103845

32. (11Z)-docosenoyl-CoA hydrolase, EC 3.1.2.2
   (11Z)-docosenoyl-CoA + H2O -> cis-cetoleic acid + CoA + H+  (cytosol)
   Genes: BAAT or ACOT6

33. Tricosanoyl-CoA hydrolase, EC 3.1.2.2
   H2O + tricosanoyl-CoA -> CoA + H+ + tricosanoic acid  (cytosol)
   Genes: BAAT or ACOT6

34. Tetracosenoyl-CoA hydrolase, EC 3.1.2.2
   H2O + tetracosanoyl-CoA -> CoA + H+ + lignocerate  (cytosol)
   Genes: BAAT or ACOT6
   Evidence: PMID 10092594, 9153233, 16103133, 16940157, 16103133, 16940157, 10578051, 16103133, 16940157, 16103133, 16940157, 16103133, 16940157, 16940157
   KEGG R08185; MetaNetX MNXR103464, MNXR111757

35. (15Z)-tetracosenoyl-CoA hydrolase, EC 3.1.2.2
   (15Z)-tetracosenoyl-CoA + H2O -> CoA + H+ + nervonic acid  (cytosol)
   Genes: BAAT or ACOT6
   KEGG R08188; MetaNetX MNXR103843

36. Hexacosanoyl-CoA hydrolase, EC 3.1.2.2
   H2O + hexacosanoyl-CoA -> cerotic acid + CoA + H+  (cytosol)
   Genes: BAAT or ACOT6

37. Hexacosenoyl-CoA hydrolase, EC 3.1.2.2
   H2O + hexacosenoyl-CoA -> CoA + H+ + ximenic acid  (cytosol)
   Genes: BAAT or ACOT6

38. Linolenoyl-CoA hydrolase, EC 3.1.2.2
   H2O + linolenoyl-CoA -> CoA + H+ + linolenate  (cytosol)
   Genes: ACOT1 or ACOT7 or BAAT
   KEGG R08178

39. (6Z,9Z,12Z,15Z)-octadecatetraenoyl-CoA hydrolase, EC 3.1.2.2
   (6Z,9Z,12Z,15Z)-octadecatetraenoyl-CoA + H2O -> CoA + H+ + stearidonic acid  (cytosol)
   Genes: ACOT1 or ACOT7 or BAAT

40. (8Z,11Z,14Z,17Z)-eicosatetraenoyl-CoA hydrolase, EC 3.1.2.2
   (8Z,11Z,14Z,17Z)-eicosatetraenoyl-CoA + H2O -> CoA + H+ + omega-3-arachidonic acid  (cytosol)
   Genes: ACOT1 or BAAT or ACOT6

41. (5Z,8Z,11Z,14Z,17Z)-eicosapentaenoyl-CoA hydrolase, EC 3.1.2.2
   (5Z,8Z,11Z,14Z,17Z)-eicosapentaenoyl-CoA + H2O -> CoA + EPA + H+  (cytosol)
   Genes: ACOT1 or BAAT or ACOT6
   Rhea 67712; KEGG R08179

42. (7Z,10Z,13Z,16Z,19Z)-docosapentaenoyl-CoA hydrolase, EC 3.1.2.2
   (7Z,10Z,13Z,16Z,19Z)-docosapentaenoyl-CoA + H2O -> CoA + DPA + H+  (cytosol)
   Genes: BAAT or ACOT6
   KEGG R08189

43. (9Z,12Z,15Z,18Z,21Z)-tetracosapentaenoyl-CoA hydrolase, EC 3.1.2.2
   (9Z,12Z,15Z,18Z,21Z)-tetracosapentaenoyl-CoA + H2O -> (9Z,12Z,15Z,18Z,21Z)-TPA + CoA + H+  (cytosol)
   Genes: BAAT or ACOT6

44. (6Z,9Z,12Z,15Z,18Z,21Z)-tetracosahexaenoyl-CoA hydrolase, EC 3.1.2.2
   (6Z,9Z,12Z,15Z,18Z,21Z)-tetracosahexaenoyl-CoA + H2O -> (6Z,9Z,12Z,15Z,18Z,21Z)-THA + CoA + H+  (cytosol)
   Genes: BAAT or ACOT6

45. (4Z,7Z,10Z,13Z,16Z,19Z)-docosahexaenoyl-CoA hydrolase, EC 3.1.2.2
   (4Z,7Z,10Z,13Z,16Z,19Z)-docosahexaenoyl-CoA + H2O -> CoA + DHA + H+  (cytosol)
   Genes: BAAT or ACOT6
   Rhea 67700; KEGG R08180

46. (11Z,14Z,17Z)-eicosatrienoyl-CoA hydrolase, EC 3.1.2.2
   (11Z,14Z,17Z)-eicosatrienoyl-CoA + H2O -> (11Z,14Z,17Z)-eicosatrienoic acid + CoA + H+  (cytosol)
   Genes: ACOT1 or ACOT7 or BAAT
   KEGG R08192

47. 13,16,19-docosatrienoyl-CoA hydrolase, EC 3.1.2.2
   13,16,19-docosatrienoyl-CoA + H2O -> 13,16,19-docosatrienoic acid + CoA + H+  (cytosol)
   Genes: BAAT or ACOT6

48. 10,13,16,19-docosatetraenoyl-CoA hydrolase, EC 3.1.2.2
   10,13,16,19-docosatetraenoyl-CoA + H2O -> 10,13,16,19-docosatetraenoic acid + CoA + H+  (cytosol)
   Genes: BAAT or ACOT6

49. 12,15,18,21-tetracosatetraenoyl-CoA hydrolase, EC 3.1.2.2
   12,15,18,21-tetracosatetraenoyl-CoA + H2O -> 12,15,18,21-tetracosatetraenoic acid + CoA + H+  (cytosol)
   Genes: BAAT or ACOT6

50. Linoleoyl-CoA hydrolase, EC 3.1.2.2
   H2O + linoleoyl-CoA -> CoA + H+ + linoleate  (cytosol)
   Genes: ACOT1 or ACOT7 or BAAT or ACOT13 or THEM4
   KEGG R08177

51. Gamma-linolenoyl-CoA hydrolase, EC 3.1.2.2
   gamma-linolenoyl-CoA + H2O -> CoA + gamma-linolenate + H+  (cytosol)
   Genes: ACOT1 or ACOT7 or BAAT or ACOT13 or THEM4
   KEGG R08181

52. Dihomo-gamma-linolenoyl-CoA hydrolase, EC 3.1.2.2
   dihomo-gamma-linolenoyl-CoA + H2O -> CoA + dihomo-gamma-linolenate + H+  (cytosol)
   Genes: ACOT1 or ACOT7 or BAAT or ACOT13 or THEM4
   KEGG R08182

53. Arachidonyl-CoA hydrolase, EC 3.1.2.2
   arachidonyl-CoA + H2O -> arachidonate + CoA + H+  (cytosol)
   Genes: ACOT1 or ACOT7 or BAAT or ACOT13 or THEM4
   KEGG R08183

54. (7Z,10Z,13Z,16Z)-docosatetraenoyl-CoA hydrolase, EC 3.1.2.2
   (7Z,10Z,13Z,16Z)-docosatetraenoyl-CoA + H2O -> adrenic acid + CoA + H+  (cytosol)
   Genes: BAAT or ACOT6
   KEGG R08191

55. (9Z,12Z,15Z,18Z)-tetracosatetraenoyl-CoA hydrolase, EC 3.1.2.2
   (9Z,12Z,15Z,18Z)-tetracosatetraenoyl-CoA + H2O -> (9Z,12Z,15Z,18Z)-TTA + CoA + H+  (cytosol)
   Genes: BAAT or ACOT6

56. (6Z,9Z,12Z,15Z,18Z)-tetracosapentaenoyl-CoA hydrolase, EC 3.1.2.2
   (6Z,9Z,12Z,15Z,18Z)-tetracosapentaenoyl-CoA + H2O -> (6Z,9Z,12Z,15Z,18Z)-TPA + CoA + H+  (cytosol)
   Genes: BAAT or ACOT6

57. (4Z,7Z,10Z,13Z,16Z)-docosapentaenoyl-CoA hydrolase, EC 3.1.2.2
   (4Z,7Z,10Z,13Z,16Z)-docosapentaenoyl-CoA + H2O -> (4Z,7Z,10Z,13Z,16Z)-DPA + CoA + H+  (cytosol)
   Genes: BAAT or ACOT6

58. (11Z,14Z)-eicosadienoyl-CoA hydrolase, EC 3.1.2.2
   (11Z,14Z)-eicosadienoyl-CoA + H2O -> (11Z,14Z)-eicosadienoic acid + CoA + H+  (cytosol)
   Genes: ACOT1 or BAAT or ACOT6
   KEGG R08190

59. (13Z,16Z)-docosadienoyl-CoA hydrolase, EC 3.1.2.2
   (13Z,16Z)-docosadienoyl-CoA + H2O -> (13Z,16Z)-docosadienoic acid + CoA + H+  (cytosol)
   Genes: BAAT or ACOT6
   KEGG R08273

60. 10,13,16-docosatrienoyl-CoA hydrolase, EC 3.1.2.2
   10,13,16-docosatrienoyl-CoA + H2O -> 10,13,16-docosatriynoic acid + CoA + H+  (cytosol)
   Genes: BAAT or ACOT6

61. Propanoyl-CoA hydrolase (peroxisomal), EC 3.1.2.2
   H2O + propanoyl-CoA -> CoA + H+ + propanoate  (peroxisome)
   Genes: ACOT8 or ACOT4
   Evidence: PMID 11013297, 11013297
   Rhea 40104, 40103; MetaNetX MNXR103712

62. Acetyl-CoA hydrolase (peroxisomal), EC 3.1.2.27
   acetyl-CoA + H2O -> acetate + CoA + H+  (peroxisome)
   Genes: ACOT8 or ACOT4
   Evidence: PMID 10092594, 16756494
   Rhea 20290, 20289; KEGG R00227; MetaNetX MNXR95363

63. Formyl-CoA hydrolase
   formyl-CoA + H2O -> CoA + formate + H+  (peroxisome)
   Evidence: PMID 9166898
   Rhea 19742, 19741; KEGG R00521; MetaNetX MNXR99473

64. Formyl-CoA hydrolase
   formyl-CoA + H2O -> CoA + formate + H+  (cytosol)
   Evidence: PMID 9166898
   Rhea 19742, 19741; KEGG R00521; MetaNetX MNXR99473

65. Butyryl-CoA hydrolase, EC 3.1.2.2
   butyryl-CoA + H2O -> butyrate + CoA + H+  (cytosol)
   Genes: ACOT12
   Rhea 40112, 40111

66. Octanoyl-CoA hydrolase, EC 3.1.2.2
   H2O + octanoyl-CoA -> CoA + H+ + octanoic acid  (cytosol)
   Genes: ACOT7
   Rhea 30144, 30143

67. Decanoyl-CoA hydrolase, EC 3.1.2.2
   decanoyl-CoA + H2O -> CoA + decanoic acid + H+  (cytosol)
   Genes: ACOT7
   Rhea 40060, 40059

68. Undecanoyl-CoA hydrolase, EC 3.1.2.2
   H2O + undecanoyl-CoA -> CoA + H+ + undecylic acid  (cytosol)
   Genes: ACOT7

Genes: ACOT7, ACOT1, BAAT, ACOT13, THEM4, ACOT6, ACOT8, ACOT4, ACOT12